One subsystem of . (ModelSEED/MicrobiomeNotebooks), a genome-scale metabolic model of Coprococcus comes ATCC 27758: 12 reactions and 10 genes.
The model file names no subsystems; reactions are grouped by the subsystem or pathway that their identifiers have in BiGG, VMH, KEGG or MetaCyc, so a group may be only a fragment of its pathway.

1. ATP:pantothenate 4'-phosphotransferase, EC 2.7.1.33
   ATP + PAN -> ADP + H+ + 4-phosphopantothenate  (cytosol)
   Genes: GDGJDA_12990

2. (R)-4'-Phosphopantothenate:L-cysteine ligase, EC 6.3.2.5
   CTP + L-Cysteine + 4-phosphopantothenate -> PPi + CMP + 2 H+ + (R)-4'-Phosphopantothenoyl-L-cysteine  (cytosol)
   Genes: GDGJDA_13000

3. N-[(R)-4'-Phosphopantothenoyl]-L-cysteine carboxy-lyase, EC 4.1.1.36
   H+ + (R)-4'-Phosphopantothenoyl-L-cysteine -> CO2 + Phosphopantetheine  (cytosol)
   Genes: GDGJDA_13000

4. ATP:pantetheine-4'-phosphate adenylyltransferase, EC 2.7.7.3
   ATP + Phosphopantetheine -> PPi + Dephospho-CoA  (cytosol)
   Genes: GDGJDA_07700

5. ATP:dephospho-CoA 3'-phosphotransferase, EC 2.7.1.24
   ATP + Dephospho-CoA -> ADP + CoA + H+  (cytosol)
   Genes: GDGJDA_06910

6. (R)-4'-Phosphopantothenate:L-cysteine ligase, EC 6.3.2.5, 6.3.2.51
   ATP + L-Cysteine + 4-phosphopantothenate -> PPi + AMP + 2 H+ + (R)-4'-Phosphopantothenoyl-L-cysteine  (cytosol)
   Genes: GDGJDA_13000

7. ATP:pantothenate 4'-phosphotransferase, EC 2.7.1.33
   ATP + N-Pantothenoylcysteine -> ADP + H+ + (R)-4'-Phosphopantothenoyl-L-cysteine  (cytosol)
   Genes: GDGJDA_12990

8. (R)-Pantoate:NADP+ 2-oxidoreductase, EC 1.1.1.169
   NADP + Pantoate <-> NADPH + H+ + 2-Dehydropantoate  (cytosol)
   Genes: GDGJDA_05995 or GDGJDA_02230 or GDGJDA_05715 or GDGJDA_07850

9. ATP:pantothenate 4'-phosphotransferase, EC 2.7.1.33, 2.7.1.34
   ATP + Pantetheine -> ADP + H+ + Phosphopantetheine  (cytosol)
   Genes: GDGJDA_12990

10. 2,3-Dihydroxy-3-methylbutanoate:NADP+ oxidoreductase (isomerizing), EC 1.1.1.86
   NADPH + H+ + ALCTT <-> NADP + 2,3-Dihydroxy-isovalerate  (cytosol)
   Genes: GDGJDA_05995 or GDGJDA_05995

11. 2,3-Dihydroxy-3-methylbutanoate hydro-lyase, EC 4.2.1.9
   2,3-Dihydroxy-isovalerate -> H2O + 3-Methyl-2-oxobutanoate  (cytosol)
   Genes: GDGJDA_10085 or GDGJDA_14735

12. CoA:apo-[acyl-carrier-protein] pantetheinephosphotransferase, EC 2.7.8.-, 2.7.8.7
   CoA + apo-ACP -> Adenosine 3-5-bisphosphate + ACP  (cytosol)

Subsystem: Pantothenate and CoA biosynthesis